Path2Models BMID000000140602: Terpenoid backbone biosynthesis
Organism: Burkholderia gladioli (strain BSR3)
23 reactions and 30 genes.
The model assigns no subsystems; reactions are grouped by the KEGG pathway of their KEGG reaction, so a group may be only a fragment of its pathway. Arrows are two-way because the pipeline did not curate directions.

1. Acetyl-CoA:acetyl-CoA C-acetyltransferase, EC 2.3.1.16, 2.3.1.9
   CoA + acetoacetyl-CoA(4-) ⇌ 2 acetyl-CoA(4-)  (intracellular)
   Genes: bgla_1g22610 or bgla_1g22670 or bgla_1g23710 or bgla_1g36190 or bgla_1g36950

2. 1-Deoxy-D-xylulose-5-phosphate pyruvate-lyase (carboxylating), EC 2.2.1.7
   H(+) + pyruvate + D-glyceraldehyde 3-phosphate ⇌ CO(2) + 1-deoxy-D-xylulose 5-phosphate(2-)  (intracellular)
   Genes: bgla_2g21300 or MetaCyc_GHSQ_6105_MONOMER

3. ATP:(R)-5-diphosphomevalonate carboxy-lyase (adding ATP; isopentenyl-diphosphate-forming), EC 4.1.1.33
   H(+) + CO(2) + ADP + Isopentenyl diphosphate + phosphate ⇌ ATP + (R)-Mevalonate-5-diphosphate  (intracellular)

4. ATP:(R)-5-phosphomevalonate phosphotransferase, EC 2.7.4.2
   (R)-Mevalonate-5-diphosphate + ADP ⇌ H(+) + ATP + (R)-5-phosphonatomevalonate(3-)  (intracellular)

5. ATP:(R)-mevalonate 5-phosphotransferase, EC 2.7.1.36
   H(+) + (R)-5-phosphonatomevalonate(3-) + ADP ⇌ ATP + (R)-mevalonate  (intracellular)

6. (R)-Mevalonate:NAD+ oxidoreductase (CoA-acetylating), EC 1.1.1.88
   2 H(+) + 2 NADH(2-) + (3S)-3-hydroxy-3-methylglutaryl-CoA(5-) ⇌ CoA + (R)-mevalonate + 2 NAD(+)  (intracellular)
   Genes: bgla_2g04180 or MetaCyc_GHSQ_4384_MONOMER

7. (R)-Mevalonate:NADP+ oxidoreductase (CoA acylating), EC 1.1.1.34
   2 H(+) + (3S)-3-hydroxy-3-methylglutaryl-CoA(5-) + 2 NADPH ⇌ CoA + (R)-mevalonate + 2 NADP(+)  (intracellular)
   Genes: bgla_2g04180 or MetaCyc_GHSQ_4384_MONOMER

8. 1-Deoxy-D-xylulose-5-phosphate isomeroreductase, EC 1.1.1.267
   H(+) + NADPH + 1-deoxy-D-xylulose 5-phosphate(2-) ⇌ 2-C-methyl-D-erythritol 4-phosphate(2-) + NADP(+)  (intracellular)
   Genes: bgla_1g25620 or MetaCyc_GHSQ_2604_MONOMER

9. CTP: 2-C-Methyl-D-erythritol 4-phosphate cytidylyltransferase, EC 2.7.7.60
   H(+) + diphosphate(3-) + 4-CDP-2-C-methyl-D-erythritol(2-) ⇌ H(+) + 2-C-methyl-D-erythritol 4-phosphate(2-) + CTP(3-)  (intracellular)
   Genes: bgla_1g24140 or MetaCyc_GHSQ_2456_MONOMER

10. dimethyallyl diphosphate:NADP+ oxidoreductase, EC 1.17.1.2
   Dimethylallyl diphosphate + H2O + NADP(+) ⇌ H(+) + NADPH + 1-hydroxy-2-methyl-2-(E)-butenyl 4-diphosphate  (intracellular)
   Genes: bgla_1g32020 or bgla_2g29080 or MetaCyc_GHSQ_6883_MONOMER or MetaCyc_GHSQ_3273_MONOMER

11. (E)-4-hydroxy-3-methylbut-2-en-1-yl-diphosphate:oxidized ferredoxin oxidoreductase (hydrating), EC 1.17.7.1
   H(+) + 2-C-methyl-D-erythritol 2,4-cyclic diphosphate(2-) + 2 reduced ferredoxin ⇌ 2 oxidized ferredoxin + H2O + 1-hydroxy-2-methyl-2-(E)-butenyl 4-diphosphate  (intracellular)
   Genes: bgla_1g22890

12. R08210, EC 1.17.1.2
   Dimethylallyl diphosphate + H2O + NAD(+) ⇌ H(+) + NADH(2-) + 1-hydroxy-2-methyl-2-(E)-butenyl 4-diphosphate  (intracellular)
   Genes: bgla_1g32020 or bgla_2g29080

13. isopentenyl-diphosphate:NAD(P)+ oxidoreductase, EC 1.17.1.2
   H2O + NADP(+) + Isopentenyl diphosphate ⇌ H(+) + NADPH + 1-hydroxy-2-methyl-2-(E)-butenyl 4-diphosphate  (intracellular)
   Genes: bgla_1g32020 or bgla_2g29080 or MetaCyc_GHSQ_6883_MONOMER or MetaCyc_GHSQ_3273_MONOMER

14. isopentenyl-diphosphate:NAD+ oxidoreductase, EC 1.17.1.2
   H2O + NAD(+) + Isopentenyl diphosphate ⇌ H(+) + NADH(2-) + 1-hydroxy-2-methyl-2-(E)-butenyl 4-diphosphate  (intracellular)
   Genes: bgla_1g32020 or bgla_2g29080

15. 2-trans,6-trans-farnesol:NADP+ 1-oxidoreductase, EC 1.1.1.216
   H(+) + (2E,6E)-farnesal + NADPH ⇌ (2E,6E)-farnesol + NADP(+)  (intracellular)

16. ATP:4-(Cytidine 5'-diphospho)-2-C-methyl-D-erythritol 2-phosphotransferase, EC 2.7.1.148
   H(+) + 4-CDP-2-C-methyl-D-erythritol 2-phosphate + ADP ⇌ 4-CDP-2-C-methyl-D-erythritol(2-) + ATP  (intracellular)
   Genes: bgla_1g34970 or MetaCyc_GHSQ_3571_MONOMER

17. 2-Phospho-4-(cytidine 5'-diphospho)-2-C-methyl-D-erythritol CMP-lyase (cyclizing), EC 4.6.1.12
   4-CDP-2-C-methyl-D-erythritol 2-phosphate ⇌ 2-C-methyl-D-erythritol 2,4-cyclic diphosphate(2-) + CMP  (intracellular)
   Genes: bgla_1g24130 or MetaCyc_GHSQ_2455_MONOMER

18. CAAX protease, EC 3.4.22.-, 3.4.24.84
   H2O + S-Farnesyl protein ⇌ a peptide + Protein C-terminal S-farnesyl-L-cysteine  (intracellular)
   Genes: bgla_1g09950

19. Isopentenyl-diphosphate delta3-delta2-isomerase, EC 5.3.3.2
   Dimethylallyl diphosphate ⇌ Isopentenyl diphosphate  (intracellular)

20. GPPSYN-RXN, EC 2.5.1.1, 2.5.1.10, 2.5.1.29
   Dimethylallyl diphosphate + Isopentenyl diphosphate ⇌ Geranyl diphosphate + diphosphate(3-)  (intracellular)
   Genes: bgla_2g21310

21. Geranyl-diphosphate:isopentenyl-diphosphate geranyltrans-transferase, EC 2.5.1.1, 2.5.1.10, 2.5.1.29
   Geranyl diphosphate + Isopentenyl diphosphate ⇌ diphosphate(3-) + Farnesyl diphosphate  (intracellular)
   Genes: bgla_2g21310

22. (2E,6E)-farnesyl-diphosphate:isopentenyl-diphosphate cistransferase (adding 8 isopentenyl units), EC 2.5.1.31
   Farnesyl diphosphate + 8 Isopentenyl diphosphate ⇌ 8 diphosphate(3-) + Undecaprenyl diphosphate  (intracellular)
   Genes: bgla_1g25640 or MetaCyc_GHSQ_4276_MONOMER or MetaCyc_GHSQ_5664_MONOMER or MetaCyc_GHSQ_2606_MONOMER

23. (2E,6E)-farnesyl-diphosphate:isopentenyl-diphosphate farnesyltranstransferase (adding 5 isopentenyl units), EC 2.5.1.90
   Farnesyl diphosphate + 5 Isopentenyl diphosphate ⇌ 5 diphosphate(3-) + all-trans-Octaprenyl diphosphate  (intracellular)
   Genes: bgla_1g05190 or MetaCyc_GHSQ_534_MONOMER

Genes: bgla_1g22610, bgla_1g22670, bgla_1g23710, bgla_1g36190, bgla_1g36950, bgla_2g21300, MetaCyc_GHSQ_6105_MONOMER, bgla_1g25620, MetaCyc_GHSQ_2604_MONOMER, bgla_1g24140, MetaCyc_GHSQ_2456_MONOMER, bgla_1g34970, MetaCyc_GHSQ_3571_MONOMER, bgla_1g24130, MetaCyc_GHSQ_2455_MONOMER, bgla_1g22890, bgla_2g04180, MetaCyc_GHSQ_4384_MONOMER, bgla_1g32020, bgla_2g29080, MetaCyc_GHSQ_6883_MONOMER, MetaCyc_GHSQ_3273_MONOMER, bgla_2g21310, bgla_1g25640, MetaCyc_GHSQ_4276_MONOMER, MetaCyc_GHSQ_5664_MONOMER, MetaCyc_GHSQ_2606_MONOMER, bgla_1g05190, MetaCyc_GHSQ_534_MONOMER, bgla_1g09950